Heme synthesis in Enterococcus faecalis 7330245 2
Subsystem of AGORA2 Enterococcus faecalis 7330245 2, a genome-scale metabolic model of Enterococcus faecalis 7330245 2, version 2.01. It holds 7 reactions and 2 genes.

1. Ferrochelatase, Cytosol (FCLTc)
   Fe2+ + Protoporphyrin → 2 proton + Protoheme  (cytosol)
   Genes: Q9U_RS13195

2. glutamate-1-semialdehyde aminotransferase (G1SAT), EC 5.4.3.8
   L-Glutamate 1-semialdehyde ⇌ 5-Amino-4-oxopentanoate  (cytosol)

3. Porphobilinogen Synthase (PPBNGS), EC 4.2.1.24
   2 5-Amino-4-oxopentanoate → 2 Water + proton + Porphobilinogen  (cytosol)

4. Hydroxymethylbilane Synthase (HMBS), EC 2.5.1.61, 4.3.1.8
   Water + 4 Porphobilinogen → Hydroxymethylbilane + 4 Ammonium  (cytosol)

5. Uroporphyrinogen-Iii Synthase (UPP3S), EC 4.2.1.75
   Hydroxymethylbilane → Water + Uroporphyrinogen III  (cytosol)

6. Uroporphyrinogen Decarboxylase (Uroporphyrinogen Iii) (UPPDC1), EC 4.1.1.37
   4 proton + Uroporphyrinogen III → 4 Carbon dioxide + Coproporphyrinogen III  (cytosol)

7. Coproporphyrinogen Oxidase (O2 Required) (CPPPGO), EC 1.3.3.3
   Coproporphyrinogen III + 2 proton + O2 → 2 Carbon dioxide + 2 Water + Protoporphyrinogen IX  (cytosol)
   Genes: Q9U_RS10310

Genes: Q9U_RS10310, Q9U_RS13195